Lactococcus lactis subsp cremoris UC509 9 (ModelSEED/AGORA2_models), a genome-scale metabolic model of Lactococcus lactis: subsystems with one or two reactions
The model file names no subsystems; reactions are grouped by the subsystem or pathway that their identifiers have in BiGG, VMH, KEGG or MetaCyc, so a group may be only a fragment of its pathway.

Benzoate degradation
- 2-Hydroxymuconate <=> 4-Oxalocrotonate in the cytoplasm. 4-oxalocrotonate tautomerase (EC 5.3.2.6), encoded by UC509_RS02960.

Aminobenzoate degradation
- 4-nitrophenyl phosphate(2-) + H2O => H+ + phosphate + 4-Hydroxynitrobenzene, p-Nitrophenol in the cytoplasm. 4-Nitrophenyl phosphate phosphohydrolase (EC 3.1.3.1, 3.1.3.2, 3.1.3.41), encoded by UC509_RS03590.

Purine catabolism
- 5-amino-1-(5-phospho-D-ribosyl)imidazole-4-carboxylate + H+ => 5-amino-1-(5-phospho-D-ribosyl)imidazole + CO2 in the cytoplasm. 5aizc decarboxylase (EC 4.1.1.21), encoded by (UC509_RS07260 and UC509_RS07265) or UC509_RS07260 or UC509_RS07265.

Energy Production and Conversion
- H2O + Salicin 6-phosphate => 2-(Hydroxymethyl)phenol + beta-D-glucose 6-phosphate in the cytoplasm. Salicin 6 phosphate glucohydrolase (EC 3.2.1.86), encoded by UC509_RS02230 or UC509_RS07450 or UC509_RS00900 or UC509_RS08110 or UC509_RS04205.
- H+ + Pyruvate + Thiamine diphosphate => CO2 + Hydroxy ethyl Thiamin diphosphate in the cytoplasm. pyruvatethiamin diphosphate acetaldehydetransferase (EC 2.2.1.6), encoded by (unknown gene and UC509_RS06200) or UC509_RS06010.

Pentose and glucuronate interconversions
- L-arabinitol + NADP+ <=> L-arabinose + H+ + NADPH in the cytoplasm. L-arabinitol:NADP oxidoreductase (EC 1.1.1.21), encoded by UC509_RS01765 or UC509_RS01360.
- L-Ribulose 5-phosphate <=> L-Xylulose 5-phosphate in the cytoplasm. L-ribulose-5-phosphate 3-epimerase, encoded by 1111678.3.2006_38.peg.

Carbohydrate Metabolism
- (S)-2-Acetolactate + H+ => (R)-Acetoin + CO2 in the cytoplasm. acetolactate decarboxylase (EC 4.1.1.5), encoded by UC509_RS06215 or UC509_RS11600 or UC509_RS05520.

Amino Acid Metabolism
- (S)-2-Acetolactate + Thiamine diphosphate <=> Hydroxy ethyl Thiamin diphosphate + Pyruvate in the cytoplasm. 2-Acetolactate pyruvate-lyase (carboxylating) (EC 2.2.1.6), encoded by 1111678.3.1310_6.peg or 1111678.3.1311_6.peg or 1111678.3.1312_7.peg.
- N(2)-acetyl-L-ornithine + L-glutamate <=> N-acetyl-L-glutamate(2-) + Ornithine in the cytoplasm. ornithine transacetylase (EC 2.3.1.35), encoded by 1111678.3.596_17.peg or 1111678.3.597_17.peg.

UREA CYCLE
- N(2)-acetyl-L-ornithine + H2O <=> Acetate + Ornithine in the cytoplasm. Acetylornithine deacetylase, reversible (EC 3.5.1.14, 3.5.1.16), encoded by 1111678.3.863_8.peg.

Aminosugars metabolism
- N,N-diacetylchitobiose + H2O <=> 2 N-acetyl-D-glucosamine in the cytoplasm. Hexosaminidase (EC 3.2.1.52), encoded by UC509_RS02580.
- UDP-N-acetyl-alpha-D-glucosamine(2-) <=> UDP-N-acetyl-D-galactosamine(2-) in the cytoplasm. UDP-N-Acetylglucosamine 4-Epimerase (EC 5.1.3.7), encoded by UC509_RS09760.

Phenylalanine, tyrosine and tryptophan biosynthesis
- chorismate + Ammonium => anthranilate + H2O + H+ + Pyruvate in the cytoplasm. anthranilate synthase 2 (EC 4.1.3.27), encoded by UC509_RS07130 and UC509_RS07125.
- N-(5-Phospho-D-ribosyl)anthranilate <=> 1-(2-Carboxyphenylamino)-1-deoxy-D-ribulose 5-phosphate in the cytoplasm. phosphoribosylanthranilate isomerase (EC 5.3.1.24), encoded by 1111678.3.1503_6.peg.

Respiration
- ADP [cytoplasm] + 4 H+ [extracellular] + phosphate [cytoplasm] => ATP [cytoplasm] + H2O [cytoplasm] + 3 H+ [cytoplasm]. ATP synthase (four protons for one ATP) (EC 3.6.3.14), encoded by UC509_RS08585 and unknown gene and UC509_RS08565 and UC509_RS08570 and unknown genes and UC509_RS08580 and UC509_RS08575 and unknown gene.

Biotin metabolism
- Holocarboxylase (biotin covalent bound to Lys residue of apoC) + ATP + Bicarbonate => ADP + Carboxybiotin-carboxyl-carrier protein + H+ + phosphate in the cytoplasm. biotin-carboxyl-carrier-protein:carbon-dioxide ligase (ADP-forming), encoded by unknown gene and UC509_RS08665 and UC509_RS03975 and UC509_RS03965.

Nitrogen metabolism
- ATP + CO2 + Ammonium <=> ADP + Carbamoyl phosphate + 2 H+ in the cytoplasm. Carbamate kinase (EC 2.7.2.2), encoded by UC509_RS10045.
- CO2 + H2O <=> H+ + Bicarbonate in the cytoplasm. Carboxylic Acid Dissociation (EC 4.2.1.1), no gene assigned.

Transport, Inner Membrane
- cellobiose [extracellular] + Phosphoenolpyruvate [cytoplasm] => 6-Phospho-beta-D-glucosyl-(1,4)-D-glucose [cytoplasm] + Pyruvate [cytoplasm]. cellobiose transport via PEPPyr PTS, encoded by (UC509_RS02215 and (UC509_RS02225 or UC509_RS00885 or UC509_RS04200)) or UC509_RS02210.

Plant polysaccharide degradation
- Chitin + H2O => N-acetyl-D-glucosamine in the extracellular. Chitin degradation, assumed extracellular, no gene assigned.
- 4 H2O + Xylooligosaccharide, xylotetraose => 4 aldehydo-D-xylose in the cytoplasm. Xylotetraose degradation, no gene assigned.

Redox Metabolism
- 2 H+ [cytoplasm] + Menaquinol 8 [cytoplasm] + 0.5 O2 [cytoplasm] => H2O [cytoplasm] + 2 H+ [extracellular] + Menaquinone 8 [cytoplasm]. cytochrome oxidase bd (menaquinol-8: 2 protons) (EC 1.10.3.12), encoded by 1111678.3.735_17.peg or 1111678.3.736_19.peg.

Purine metabolism
- ATP + 2-deoxyadenosine => ADP + dAMP(2-) + H+ in the cytoplasm. Deoxyadenosine Kinase (EC 2.7.1.145, 2.7.1.74, 2.7.1.76), encoded by UC509_RS02545 and UC509_RS02545.

Pyrimidine metabolism
- dCMP + H2O + H+ <=> dUMP + Ammonium in the cytoplasm. DCMP Deaminase (EC 3.5.4.12), encoded by UC509_RS05735.
- ITP(3-) + Uridine => H+ + IDP(3-) + UMP in the cytoplasm. uridine kinase (ITP:Uridine) (EC 2.7.1.48), encoded by UC509_RS08040.

Glyoxylate and dicarboxylate metabolism
- 4-hydroxy-2-oxoglutarate(2-) <=> glyoxylate + Pyruvate in the cytoplasm. 2-dehydro-3-deoxy-phosphogluconate aldolase (EC 4.1.2.14), encoded by UC509_RS07845 and UC509_RS07845.

Coenzymes and prosthetic groups
- 2-Demethylmenaquinone 7 + CO2 + NADH + Diphosphate => 1,4-Dihydroxy-2-naphthoate + all-trans-Heptaprenyl diphosphate + NAD+ in the cytoplasm. 1,4-dihydroxy-2-naphthoate polyprenyltransferase (EC 2.5.1.74), no gene assigned.

Vitamins and Cofactor Biosynthesis
- H+ + O-Succinylbenzoyl-CoA => 1,4-Dihydroxy-2-naphthoyl-CoA + H2O in the cytoplasm. 1,4-dihydroxy-2-naphthoyl-CoA synthase, encoded by UC509_RS03710.

Folate biosynthesis
- Dihydroneopterin => 2-Amino-4-hydroxy-6-hydroxymethyl-7,8-dihydropteridine + glycolaldehyde in the cytoplasm. dihydroneopterin aldolase (EC 4.1.2.25), encoded by 1111678.3.1231_7.peg.
- 2-Amino-4-hydroxy-6-hydroxymethyl-7,8-dihydropteridine + 4-Aminobenzoate => Dihydropteroate + H2O in the cytoplasm. dihydropteroate synthase (EC 2.5.1.15), encoded by UC509_RS05840.

Riboflavin metabolism
- GTP + 3 H2O => 2,5-Diamino-6-hydroxy-4-(5-phosphoribosylamino)-pyrimidine + Formate + 2 H+ + Diphosphate in the cytoplasm. GTP cyclohydrolase II (EC 3.5.4.25), encoded by 1111678.3.1098_6.peg.
- 2,5-Diamino-6-hydroxy-4-(5-phosphoribosylamino)-pyrimidine + H2O + H+ => 5-Amino-6-(5-phosphoribosylamino)uracil + Ammonium in the cytoplasm. diaminohydroxyphosphoribosylaminopyrimidine deaminase (EC 3.5.4.26), encoded by UC509_RS05195 and UC509_RS05195.

Tetrahydrobiopterin
- 6,7-dihydrobiopterin + H+ + NADH => NAD+ + 5,6,7,8-tetrahydrobiopterin in the cytoplasm. 6, 7-Dihydropteridine Reductase (EC 1.5.1.34), encoded by UC509_RS00925 or UC509_RS08340.

Fructose and mannose metabolism
- D-Fructose 1-phosphate <=> Dihydroxyacetone phosphate + D-Glyceraldehyde in the cytoplasm. D-Fructose 1-Phosphate D-Glyceraldehyde-3-Phosphate-Lyase (EC 4.1.2.13), encoded by UC509_RS09405.

Heme synthesis
- Fe2+ + Protoporphyrin => 2 H+ + Protoheme in the cytoplasm. Ferrochelatase, Cytosol, encoded by UC509_RS07570.

Porphyrin and chlorophyll metabolism
- 4 Fe2+ + 4 H+ + O2 => 4 Fe3+ + 2 H2O in the cytoplasm. Ferroxidase (EC 1.16.3.1), encoded by UC509_RS10010 or UC509_RS05050.

N-Glycan biosynthesis
- Farnesyl diphosphate + Isopentenyl diphosphate => Diphosphate + trans,trans,cis-Geranylgeranyl diphosphate in the cytoplasm. Farnesyltranstransferase (Trans, Trans, Cis-Geranylgeranyl Diphosphate-Generating) (EC 2.5.1.-), encoded by UC509_RS10590.

Teichoic acid biosynthesis
- CTP + Glycerol 3-phosphate + H+ => CDPglycerol + Diphosphate in the cytoplasm. glycerol-3-phosphate cytidylyltransferase (EC 2.7.7.39), encoded by UC509_RS01110.
- all-trans-Hexaprenyl diphosphate + Isopentenyl diphosphate => all-trans-Heptaprenyl diphosphate + Diphosphate in the cytoplasm. trans-hexaprenyltranstransferase (EC 2.5.1.30), encoded by (UC509_RS00930 or UC509_RS06765) and UC509_RS06760.

Purine synthesis
- ATP + Glycine + 5-Phospho-beta-D-ribosylamine => ADP + N1-(5-Phospho-D-ribosyl)glycinamide + H+ + phosphate in the cytoplasm. phosphoribosylglycinamide synthetase (EC 6.3.4.13), encoded by 1111678.3.1543.peg.
- 10-Formyltetrahydrofolate + N1-(5-Phospho-D-ribosyl)glycinamide => N2-Formyl-N1-(5-phospho-D-ribosyl)glycinamide + H+ + 5,6,7,8-Tetrahydrofolate in the cytoplasm. phosphoribosylglycinamide formyltransferase, irreversible (EC 2.1.2.2), encoded by 1111678.3.1556_3.peg.

Glutathione metabolism
- L-cysteinylglycine + L-glutamate => Reduced glutathione + H2O in the cytoplasm. Gamma-glutamyltransferase (EC 2.3.2.2), no gene assigned.

Peptidoglycan biosynthesis
- ATP + Ammonium + Undecaprenyl-diphospho-N-acetylmuramoyl-(N-acetylglucosamine)-L-ala-D-glu-meso-2,6-diaminopimeloyl-D-ala-D-ala => ADP + H+ + phosphate + Undecaprenyl-diphospho-N-acetylmuramoyl-(N-acetylglucosamine)-L-alanyl-D-glutaminyl-meso-2,6-diaminopimeloyl-D-alanyl-D-alanine in the cytoplasm. glutamine synthetase (uaagmda) (EC 6.3.1.2), encoded by UC509_RS10965.

Putative Transporters
- 4-Aminobutanoate [cytoplasm] + L-glutamate [extracellular] <=> 4-Aminobutanoate [extracellular] + L-glutamate [cytoplasm]. 4-aminobutyrate/glutamate antiport, encoded by UC509_RS06525.

Methylglyoxal Metabolism
- H2O + (R)-S-lactoylglutathionate(1-) => Reduced glutathione + H+ + D-lactate in the cytoplasm. Hydroxyacylglutathione Hydrolase (EC 3.1.2.6), encoded by UC509_RS02675.

Alternate Carbon and Nitrogen source, Dipeptide Metabolism
- Glycylphenylalanine + H2O <=> Glycine + L-phenylalanine in the cytoplasm. Hydrolysis of Glycylphenylalanine (EC 3.4.11.2), encoded by UC509_RS03135 or UC509_RS03475.

Lipopolysaccharide Biosynthesis / Recycling
- D-Glycero-D-manno-heptose 1,7-bisphosphate + H2O => D-Glycero-D-manno-heptose 1-phosphate + phosphate in the cytoplasm. D-glycero-D-manno-heptose 1,7-bisphosphate phosphatase (EC 3.1.3.82, 3.1.3.83), encoded by UC509_RS10235.

Selenoamino acid metabolism
- H2O + selenomethionine <=> 2-Oxobutanoate + Methaneselenol + Ammonium in the cytoplasm. Cystathionine Gamma-Lyase (EC 4.4.1.1), encoded by 1111678.3.837.peg.

Amino acids and related molecules
- 2-Oxoglutarate + L-Histidinol phosphate <=> L-glutamate + 3-(Imidazol-4-yl)-2-oxopropyl phosphate in the cytoplasm. Histidinol-phosphate aminotransferase (EC 2.6.1.9), encoded by 1111678.3.1280_9.peg.

Phenylalanine metabolism
- L-Arogenate + Oxaloacetate <=> L-aspartate + Prephenate in the cytoplasm. L-arogenate:2-oxoglutarate aminotransferase (EC 2.6.1.57), encoded by 1111678.3.1280_20.peg or 1111678.3.1890_21.peg or 1111678.3.1998_21.peg or 1111678.3.2114_21.peg or 1111678.3.2115_21.peg or 1111678.3.30_18.peg.

Anaplerotic Reactions
- L-malate + NAD+ => CO2 + NADH + Pyruvate in the cytoplasm. malic enzyme (NAD) (EC 1.1.1.38), encoded by UC509_RS04710.
- H2O + Diphosphate => H+ + 2 phosphate in the cytoplasm. Inorganic Diphosphatase (EC 3.6.1.1), encoded by UC509_RS08830 or UC509_RS03115.

Inositol phosphate metabolism
- H2O + 1D-myo-inositol 3-phosphate(2-) => myo-inositol + phosphate in the cytoplasm. Myo-Inositol 3-Phosphatase (EC 3.1.3.25), encoded by UC509_RS02705.
- H2O + 1D-myo-inositol 4-phosphate(2-) => myo-inositol + phosphate in the cytoplasm. Myo-Inositol 4-Phosphatase (EC 3.1.3.25), encoded by UC509_RS02705.

Oxidoreduction of electron transfer metabolites
- 4.5 H+ [cytoplasm] + NADH [cytoplasm] + Ubiquinone-8 [cytoplasm] => 3.5 H+ [extracellular] + NAD+ [cytoplasm] + Ubiquinol-8 [cytoplasm]. NADH dehydrogenase (ubiquinone-8 & 3.5 protons) (EC 1.6.5.3), encoded by UC509_RS02070.

Nucleotides and nucleic acids
- dTTP + NAD+ => dTDP + H+ + NADP+ in the cytoplasm. NAD kinase (dTTP) (EC 2.7.1.23), encoded by UC509_RS01920.

Nicotinate and nicotinamide metabolism
- H+ + Nicotinate + 5-Phospho-alpha-D-ribose 1-diphosphate => Nicotinate D-ribonucleotide + Diphosphate in the cytoplasm. NAPRTase (EC 2.4.2.11), encoded by UC509_RS05485.

Vitamin B2 metabolism
- H2O + NMN => phosphate + N-Ribosylnicotinamide in the cytoplasm. 5-Nucleotidase (dTMP) (EC 3.1.3.35, 3.1.3.5, 3.1.3.89), encoded by UC509_RS05445.

Gluconeogenesis
- S-Acetyldihydrolipoamide + CoA <=> Acetyl-CoA + dihydrolipoamide in the cytoplasm. pyruvate dehydrogenase (dihydrolipoamide) reversible (EC 2.3.1.12), encoded by UC509_RS00210.

CoA Biosynthesis
- D-4-Phosphopantothenate + ATP + L-cysteine => N-((R)-4-Phosphopantothenoyl)-L-cysteine + AMP + H+ + Diphosphate in the cytoplasm. Phosphopantothenate-Cysteine Ligase (EC 6.3.2.-, 6.3.2.5), encoded by UC509_RS02955.

Vitamin B6 metabolism
- H2O + O2 + Pyridoxamine 5-phosphate => Hydrogen peroxide + Ammonium + Pyridoxal 5-phosphate in the cytoplasm. Pyridoxamine 5-Phosphate Oxidase (EC 1.4.3.5), no gene assigned.

Pyrimidine catabolism
- cytosine + alpha-D-Ribose 1-phosphate <=> Cytidine + phosphate in the cytoplasm. pyrimidine nucleoside phosphorylase cytosine (EC 2.4.2.2), encoded by UC509_RS07005.

LIPOATE METABOLISM
- ATP + Lipoate <=> lipoyl-AMP(1-) + Diphosphate in the cytoplasm. RE1944 (EC 2.3.1.65), encoded by UC509_RS00225.

PEP-dependent transporter
- Phosphoenolpyruvate [cytoplasm] + D-glucitol [extracellular] => Pyruvate [cytoplasm] + D-Sorbitol 6-phosphate [cytoplasm]. D sorbitol transport via PEPPyr PTS, encoded by unknown genes and UC509_RS00525.

ROS Detoxification
- 2 H+ + 2 superoxide => Hydrogen peroxide + O2 in the cytoplasm. Superoxide Dismutase (EC 1.15.1.1), encoded by UC509_RS02170.

Lipopolysaccharide biosynthesis
- dTDP-4-dehydro-6-deoxy-L-mannose(2-) + H+ + NADPH <=> dTDP-L-rhamnose + NADP+ in the cytoplasm. dTDP-4-dehydrorhamnose reductase, reversible (EC 1.1.1.133), encoded by UC509_RS01015.

Cofactor biosynthesis: Thiamine (B1)
- Adenylyl-[ThiS protein] + S-sulfanylcysteine-[IscS protein] + NADPH <=> AMP + HS-[IscS protein] + NADP+ + Thiocarboxy-[ThiS protein] in the cytoplasm. tRNA uracil 4-sulfurtransferase, encoded by 1111678.3.411_21.peg.
- 2-Methyl-4-amino-5-hydroxymethylpyrimidine diphosphate + 4-Methyl-5-[2-(phosphonooxy)ethyl]-1,3-thiazole-2-carboxylate + 2 H+ <=> CO2 + Diphosphate + Thiamin monophosphate in the cytoplasm. Thiamine-phosphate diphosphorylase, encoded by 1111678.3.1338_5.peg.

Cofactor and Prosthetic Group Metabolism
- Hydrogen peroxide + Reduced thioredoxin => 2 H2O + Oxidized thioredoxin in the cytoplasm. hydrogen peroxide reductase (thioredoxin) (EC 1.11.1.7), encoded by UC509_RS07960.

Thiamine metabolism
- ATP + Thiamin => AMP + H+ + Thiamine diphosphate in the cytoplasm. Thiamin Pyrophosphokinase (Ec 2.7.6.2), encoded by UC509_RS08905.
- H2O + Thiamin => 4-Amino-5-hydroxymethyl-2-methylpyrimidine + 4-Methyl-5-(2-hydroxyethyl)-thiazole + H+ in the cytoplasm. thiaminase (EC 3.5.99.2), encoded by UC509_RS08655.

Sulfur metabolism
- H+ + NADPH + Oxidized thioredoxin <=> NADP+ + Reduced thioredoxin in the cytoplasm. Thioredoxin reductase (EC 1.8.1.9), encoded by UC509_RS04895 or UC509_RS07975.

Tryptophan metabolism
- C-(3-Indolyl)-glycerol 3-phosphate <=> Glyceraldehyde 3-phosphate + Indole in the cytoplasm. (1S,2R)-1-C-(indol-3-yl)glycerol 3-phosphate (EC 4.2.1.20), encoded by UC509_RS07090 and UC509_RS07085.

Citrate cycle (TCA cycle)
- Isocitrate + NADP+ <=> oxalatosuccinate(3-) + H+ + NADPH in the cytoplasm. Isocitrate:NADP+ Oxidoreductase (Decarboxylating) Ec:1.1.1.42, encoded by UC509_RS03385.
- oxalatosuccinate(3-) + H+ => 2-Oxoglutarate + CO2 in the cytoplasm. Oxalosuccinate:NADP+ Oxidoreductase (Decarboxylating) Ec:1.1.1.42, encoded by UC509_RS03385.